EMBL GEMs Bacteroides uniformis ATCC 8492: Tyrosine metabolism
Organism: Bacteroides uniformis ATCC 8492
4 reactions and 1 gene.
The model file names no subsystems; reactions are grouped by the subsystem or pathway that their identifiers have in BiGG, VMH, KEGG or MetaCyc, so a group may be only a fragment of its pathway.

- H2O + NAD+ + 2-Hydroxy-5-carboxymethylmuconate-Semialdehyde -> 2 H+ + NADH + 5-Carboxymethyl-2-hydroxymuconate in the cytosol. 4 carboxy 2 hydroxymuconate 6 semialdehyde dehydrogenase (EC 1.2.1.60), no gene assigned.
- 5-Carboxymethyl-2-hydroxymuconate -> 5-Carboxy-2-oxohept-3-enedioate in the cytosol. 5 carboxymethyl 2 hydroxymuconate delta isomerase (EC 5.3.3.10), no gene assigned.
- 2-Hydroxyhepta-2-4-dienedioate <-> 2-Oxohept-3-ene-1,7-dioate in the cytosol. 2-hydroxyhepta-2,4-diene-1,7-dioate isomerase, encoded by QWU49_RS01635 [WP_005829609_1].
- H2O + 2-Oxohept-3-ene-1,7-dioate -> 2,4-Dihydroxyhept-2-enedioate in the cytosol. 2-oxo-hept-3-ene-1,7-dioate hydratase (EC 4.2.1.-), no gene assigned.